stearate biosynthesis I (animals and fungi) in an organism or community that the file does not name
Subsystem of metaCyc (sthiele/pyasp), a genome-scale metabolic model of an organism or community that the file does not name. It holds 5 reactions.
The model file names no subsystems; reactions are grouped by the subsystem or pathway that their identifiers have in BiGG, VMH, KEGG or MetaCyc, so a group may be only a fragment of its pathway.

- 3-oxo-stearoyl-CoA: C39H64N7O18P3S + NADPH: C21H26N7O17P3 + H+: H ⇌ 3-hydroxy-stearoyl-CoA: C39H66N7O18P3S + NADP+: C21H25N7O17P3 in the CCO-CYTOSOL. 3-oxo-stearoyl-CoA-reductase, no gene assigned.
- 3-hydroxy-stearoyl-CoA: C39H66N7O18P3S ⇌ trans-2,3-stearoyl-CoA: C39H64N7O17P3S + H2O: H2O in the CCO-CYTOSOL. (3R)-3-hydroxyacyl-CoA hydro-lyase, no gene assigned.
- trans-2,3-stearoyl-CoA: C39H64N7O17P3S + NADPH: C21H26N7O17P3 + H+: H ⇌ stearoyl-CoA: C39H66N7O17P3S + NADP+: C21H25N7O17P3 in the CCO-CYTOSOL. rxn07575, no gene assigned.
- stearoyl-CoA: C39H66N7O17P3S + H2O: H2O ⇌ H+: H + stearate: C18H35O2 + coenzyme A: C21H32N7O16P3S in the CCO-CYTOSOL. fatty-acid-CoA thioesterase (octadecanoate), no gene assigned.
- H+: H + palmitoyl-CoA: C37H62N7O17P3S + malonyl-CoA: C24H33N7O19P3S ⇌ 3-oxo-stearoyl-CoA: C39H64N7O18P3S + CO2: CO2 + coenzyme A: C21H32N7O16P3S in the CCO-CYTOSOL. rxn07572, no gene assigned.